One subsystem of P1_C6 (Mvgnu/glyclact), a genome-scale metabolic model of an organism or community that the file does not name: 3 reactions and 1 gene.
The model file names no subsystems; reactions are grouped by the subsystem or pathway that their identifiers have in BiGG, VMH, KEGG or MetaCyc, so a group may be only a fragment of its pathway.

reaction | equation | compartment | EC | gene rule | PMID
2 aminoethylphosphonate pyruvate transaminase | 2-Aminoethylphosphonate + Pyruvate <=> L-Alanine + Phosphonoacetaldehyde + H+ | cytosol | - | - | -
Phosphonoaldehyde dehydrogenase   NADH | NADH + O2 + Phosphonoacetaldehyde <=> H2O + NAD+ + Phosphonoacetate | cytosol | - | - | -
Phosphonoacetate hydrolase | H2O + Phosphonoacetate => Acetate + Phosphate | cytosol | - | BHEGOBKO_01828 | -

Subsystem: Phosphonate and phosphinate metabolism